One subsystem of Limosilactobacillus_ingluviei_MAG_01_testmultiplegenomes (TheMEMOLab/SalmonMicrobialGenomeAtlas_SMGA), a genome-scale metabolic model of Limosilactobacillus ingluviei: 54 reactions and 7 genes.

1. 3-hydroxyacyl-[acyl-carrier-protein] dehydratase (n-C12:1), EC 4.2.1.61
   (R)-3-hydroxy-cis-dodec-5-enoyl-[acyl-carrier protein] => H2O + trans-3-cis-5-dodecenoyl-[acyl-carrier protein]  (cytosol)
   Genes: Limosilactobacillus_ingluviei_MAG_01__testmultiplegenomes.RAST.CDS.92 or Limosilactobacillus_ingluviei_MAG_01__testmultiplegenomes.RAST.CDS.100

2. 3-hydroxyacyl-[acyl-carrier-protein] dehydratase (n-C14:1), EC 4.2.1.61
   (R)-3-hydroxy-cis-myristol-7-eoyl-[acyl-carrier protein] => H2O + trans-3-cis-7-myristoleoyl-[acyl-carrier protein]  (cytosol)
   Genes: Limosilactobacillus_ingluviei_MAG_01__testmultiplegenomes.RAST.CDS.100 or Limosilactobacillus_ingluviei_MAG_01__testmultiplegenomes.RAST.CDS.92

3. 10-methyl-3-oxo-undecanoyl-ACPNADP+ oxidoreductase
   10-methyl-3-oxo-undecanoyl-ACP + H+ + NADPH <=> 10-methyl-3-hydroxy-undecanoyl-ACP + NADP+  (cytosol)
   Genes: Limosilactobacillus_ingluviei_MAG_01__testmultiplegenomes.RAST.CDS.368

4. 10-methyl-3-oxo-dodecanoyl-ACPNADP+ oxidoreductase
   10-methyl-3-oxo-dodecanoyl-ACP + H+ + NADPH <=> 10-methyl-3-hydroxy-dodecanoyl-ACP + NADP+  (cytosol)
   Genes: Limosilactobacillus_ingluviei_MAG_01__testmultiplegenomes.RAST.CDS.368

5. 10-methyl-3-hydroxy-dodecanoyl-ACP hydro-lyase
   10-methyl-3-hydroxy-dodecanoyl-ACP => 10-methyl-trans-dodec-2-enoyl-ACP + H2O  (cytosol)
   Genes: Limosilactobacillus_ingluviei_MAG_01__testmultiplegenomes.RAST.CDS.100 or Limosilactobacillus_ingluviei_MAG_01__testmultiplegenomes.RAST.CDS.92

6. 11-methyl-3-oxo-dodecanoyl-ACPNADP+ oxidoreductase
   11-methyl-3-oxo-dodecanoyl-ACP + H+ + NADPH <=> 11-methyl-3-hydroxy-dodecanoyl-ACP + NADP+  (cytosol)
   Genes: Limosilactobacillus_ingluviei_MAG_01__testmultiplegenomes.RAST.CDS.368

7. 11-methyl-3-hydroxy-dodecanoyl-ACP hydro-lyase
   11-methyl-3-hydroxy-dodecanoyl-ACP => 11-methyl-trans-dodec-2-enoyl-ACP + H2O  (cytosol)
   Genes: Limosilactobacillus_ingluviei_MAG_01__testmultiplegenomes.RAST.CDS.100 or Limosilactobacillus_ingluviei_MAG_01__testmultiplegenomes.RAST.CDS.92

8. 12-methyl-3-oxo-tridecanoyl-ACPNADP+ oxidoreductase
   12-methyl-3-oxo-tridecanoyl-ACP + H+ + NADPH <=> 12-methyl-3-hydroxy-tridecanoyl-ACP + NADP+  (cytosol)
   Genes: Limosilactobacillus_ingluviei_MAG_01__testmultiplegenomes.RAST.CDS.368

9. 12-methyl-3-oxo-tetra-decanoyl-ACPNADP+ oxidoreductase
   12-methyl-3-oxo-tetra-decanoyl-ACP + H+ + NADPH <=> 12-methyl-3-hydroxy-tetra-decanoyl-ACP + NADP+  (cytosol)
   Genes: Limosilactobacillus_ingluviei_MAG_01__testmultiplegenomes.RAST.CDS.368

10. 13-methyl-3-oxo-tetra-decanoyl-ACPNADP+ oxidoreductase
   13-methyl-3-oxo-tetra-decanoyl-ACP + H+ + NADPH <=> 13-methyl-3-hydroxy-tetra-decanoyl-ACP + NADP+  (cytosol)
   Genes: Limosilactobacillus_ingluviei_MAG_01__testmultiplegenomes.RAST.CDS.368

11. 14-methyl-3-oxo-pentadecanoyl-ACPNADP+ oxidoreductase
   14-methyl-3-oxo-pentadecanoyl-ACP + H+ + NADPH <=> 14-methyl-3-hydroxy-pentadecanoyl-ACP + NADP+  (cytosol)
   Genes: Limosilactobacillus_ingluviei_MAG_01__testmultiplegenomes.RAST.CDS.368

12. 14-methyl-3-oxo-hexa-decanoyl-ACPNADP+ oxidoreductase
   14-methyl-3-oxo-hexa-decanoyl-ACP + H+ + NADPH <=> 14-methyl-3-hydroxy-hexa-decanoyl-ACP + NADP+  (cytosol)
   Genes: Limosilactobacillus_ingluviei_MAG_01__testmultiplegenomes.RAST.CDS.368

13. 14-methyl-3-hydroxy-hexa-decanoyl-ACP hydro-lyase
   14-methyl-3-hydroxy-hexa-decanoyl-ACP => 14-methyl-trans-hexa-dec-2-enoyl-ACP + H2O  (cytosol)
   Genes: Limosilactobacillus_ingluviei_MAG_01__testmultiplegenomes.RAST.CDS.100 or Limosilactobacillus_ingluviei_MAG_01__testmultiplegenomes.RAST.CDS.92

14. 15-methyl-3-oxo-hexa-decanoyl-ACPNADP+ oxidoreductase
   15-methyl-3-oxo-hexa-decanoyl-ACP + H+ + NADPH <=> 15-methyl-3-hydroxy-hexa-decanoyl-ACP + NADP+  (cytosol)
   Genes: Limosilactobacillus_ingluviei_MAG_01__testmultiplegenomes.RAST.CDS.368

15. 15-methyl-3-hydroxy-hexa-decanoyl-ACP hydro-lyase
   15-methyl-3-hydroxy-hexa-decanoyl-ACP => 15-methyl-trans-hexa-dec-2-enoyl-ACP + H2O  (cytosol)
   Genes: Limosilactobacillus_ingluviei_MAG_01__testmultiplegenomes.RAST.CDS.92 or Limosilactobacillus_ingluviei_MAG_01__testmultiplegenomes.RAST.CDS.100

16. 4-methyl-3-oxo-pentanoyl-ACPNADP+ oxidoreductase
   4-methyl-3-oxo-pentanoyl-ACP + H+ + NADPH <=> 4-methyl-3-hydroxy-pentanoyl-ACP + NADP+  (cytosol)
   Genes: Limosilactobacillus_ingluviei_MAG_01__testmultiplegenomes.RAST.CDS.368

17. 4-methyl-3-oxo-hexanoyl-ACPNADP+ oxidoreductase
   4-methyl-3-oxo-hexanoyl-ACP + H+ + NADPH <=> 4-methyl-3-hydroxy-hexanoyl-ACP + NADP+  (cytosol)
   Genes: Limosilactobacillus_ingluviei_MAG_01__testmultiplegenomes.RAST.CDS.368

18. 4-methyl-3-hydroxy-hexanoyl-ACP hydro-lyase
   4-methyl-3-hydroxy-hexanoyl-ACP => 4-methyl-trans-hex-2-enoyl-ACP + H2O  (cytosol)
   Genes: Limosilactobacillus_ingluviei_MAG_01__testmultiplegenomes.RAST.CDS.92 or Limosilactobacillus_ingluviei_MAG_01__testmultiplegenomes.RAST.CDS.100

19. 5-methyl-3-oxo-hexanoyl-ACPNADP+ oxidoreductase
   5-methyl-3-oxo-hexanoyl-ACP + H+ + NADPH <=> 5-methyl-3-hydroxy-hexanoyl-ACP + NADP+  (cytosol)
   Genes: Limosilactobacillus_ingluviei_MAG_01__testmultiplegenomes.RAST.CDS.368

20. 5-methyl-3-hydroxy-hexanoyl-ACP hydro-lyase
   5-methyl-3-hydroxy-hexanoyl-ACP => 5-methyl-trans-hex-2-enoyl-ACP + H2O  (cytosol)
   Genes: Limosilactobacillus_ingluviei_MAG_01__testmultiplegenomes.RAST.CDS.100 or Limosilactobacillus_ingluviei_MAG_01__testmultiplegenomes.RAST.CDS.92

21. 6-methyl-3-oxo-heptanoyl-ACPNADP+ oxidoreductase
   6-methyl-3-oxo-heptanoyl-ACP + H+ + NADPH <=> 6-methyl-3-hydroxy-heptanoyl-ACP + NADP+  (cytosol)
   Genes: Limosilactobacillus_ingluviei_MAG_01__testmultiplegenomes.RAST.CDS.368

22. 6-methyl-3-oxo-octanoyl-ACPNADP+ oxidoreductase
   6-methyl-3-oxo-octanoyl-ACP + H+ + NADPH <=> 6-methyl-3-hydroxy-octanoyl-ACP + NADP+  (cytosol)
   Genes: Limosilactobacillus_ingluviei_MAG_01__testmultiplegenomes.RAST.CDS.368

23. 7-methyl-3-oxo-octanoyl-ACPNADP+ oxidoreductase
   7-methyl-3-oxo-octanoyl-ACP + H+ + NADPH <=> 7-methyl-3-hydroxy-octanoyl-ACP + NADP+  (cytosol)
   Genes: Limosilactobacillus_ingluviei_MAG_01__testmultiplegenomes.RAST.CDS.368

24. 7-methyl-3-hydroxy-octanoyl-ACP hydro-lyase
   7-methyl-3-hydroxy-octanoyl-ACP => 7-methyl-trans-oct-2-enoyl-ACP + H2O  (cytosol)
   Genes: Limosilactobacillus_ingluviei_MAG_01__testmultiplegenomes.RAST.CDS.92 or Limosilactobacillus_ingluviei_MAG_01__testmultiplegenomes.RAST.CDS.100

25. 8-methyl-3-oxo-decanoyl-ACPNADP+ oxidoreductase
   8-methyl-3-oxo-decanoyl-ACP + H+ + NADPH <=> 8-methyl-3-hydroxy-decanoyl-ACP + NADP+  (cytosol)
   Genes: Limosilactobacillus_ingluviei_MAG_01__testmultiplegenomes.RAST.CDS.368

26. 8-methyl-3-oxo-nonanoyl-ACPNADP+ oxidoreductase
   8-methyl-3-oxo-nonanoyl-ACP + H+ + NADPH <=> 8-methyl-3-hydroxy-nonanoyl-ACP + NADP+  (cytosol)
   Genes: Limosilactobacillus_ingluviei_MAG_01__testmultiplegenomes.RAST.CDS.368

27. 9-methyl-3-oxo-decanoyl-ACPNADP+ oxidoreductase
   9-methyl-3-oxo-decanoyl-ACP + H+ + NADPH <=> 9-methyl-3-hydroxy-decanoyl-ACP + NADP+  (cytosol)
   Genes: Limosilactobacillus_ingluviei_MAG_01__testmultiplegenomes.RAST.CDS.368

28. 3-oxoacyl-[acyl-carrier-protein] synthase (n-C10:0), EC 2.3.1.86
   H+ + Malonyl-[acyl-carrier protein] + Octanoyl-ACP (n-C8:0ACP) => 3-Oxodecanoyl-[acyl-carrier protein] + acyl carrier protein + CO2  (cytosol)
   Genes: Limosilactobacillus_ingluviei_MAG_01__testmultiplegenomes.RAST.CDS.94

29. 3-oxoacyl-[acyl-carrier-protein] reductase (n-C10:0), EC 1.1.1.100, 2.3.1.-, 2.3.1.85
   3-Oxodecanoyl-[acyl-carrier protein] + H+ + NADPH <=> (R)-3-Hydroxydecanoyl-[acyl-carrier protein] + NADP+  (cytosol)
   Genes: Limosilactobacillus_ingluviei_MAG_01__testmultiplegenomes.RAST.CDS.95 or Limosilactobacillus_ingluviei_MAG_01__testmultiplegenomes.RAST.CDS.368

30. acyl-[acyl-carrier-protein] synthetase  (n-C14:1), EC 6.2.1.20
   acyl carrier protein + ATP + tetradecenoate (n-C14:1) => AMP + Diphosphate + cis-tetradec-7-enoyl-[acyl-carrier protein] (n-C14:1)  (cytosol)
   Genes: Limosilactobacillus_ingluviei_MAG_01__testmultiplegenomes.RAST.CDS.778 or Limosilactobacillus_ingluviei_MAG_01__testmultiplegenomes.RAST.CDS.97

31. acyl-[acyl-carrier-protein] synthetase  (n-C16:1)
   acyl carrier protein + ATP + Hexadecenoate (n-C16:1) => AMP + cis-hexadec-9-enoyl-[acyl-carrier protein] (n-C16:1) + Diphosphate  (cytosol)
   Genes: Limosilactobacillus_ingluviei_MAG_01__testmultiplegenomes.RAST.CDS.97 or Limosilactobacillus_ingluviei_MAG_01__testmultiplegenomes.RAST.CDS.778

32. acyl-[acyl-carrier-protein] synthetase  (n-C12:0), EC 6.2.1.
   acyl carrier protein + ATP + laurate => AMP + Dodecanoyl-ACP (n-C12:0ACP) + Diphosphate  (cytosol)
   Genes: Limosilactobacillus_ingluviei_MAG_01__testmultiplegenomes.RAST.CDS.778 or Limosilactobacillus_ingluviei_MAG_01__testmultiplegenomes.RAST.CDS.97

33. 3-oxoacyl-[acyl-carrier-protein] synthase (n-C14:0), EC 2.3.1.86
   Dodecanoyl-ACP (n-C12:0ACP) + H+ + Malonyl-[acyl-carrier protein] => 3-Oxotetradecanoyl-[acyl-carrier protein] + acyl carrier protein + CO2  (cytosol)
   Genes: Limosilactobacillus_ingluviei_MAG_01__testmultiplegenomes.RAST.CDS.94

34. 3-oxoacyl-[acyl-carrier-protein] reductase (n-C14:0), EC 1.1.1.100, 2.3.1.-, 2.3.1.85
   3-Oxotetradecanoyl-[acyl-carrier protein] + H+ + NADPH <=> (R)-3-Hydroxytetradecanoyl-[acyl-carrier protein] + NADP+  (cytosol)
   Genes: Limosilactobacillus_ingluviei_MAG_01__testmultiplegenomes.RAST.CDS.95 or Limosilactobacillus_ingluviei_MAG_01__testmultiplegenomes.RAST.CDS.368

35. acyl-[acyl-carrier-protein] synthetase  (n-C10:0), EC 6.2.1.20
   acyl carrier protein + ATP + Decanoate (n-C10:0) => AMP + Decanoyl-ACP (n-C10:0ACP) + Diphosphate  (cytosol)
   Genes: Limosilactobacillus_ingluviei_MAG_01__testmultiplegenomes.RAST.CDS.97 or Limosilactobacillus_ingluviei_MAG_01__testmultiplegenomes.RAST.CDS.778

36. 3-oxoacyl-[acyl-carrier-protein] synthase (n-C12:0), EC 2.3.1.86
   Decanoyl-ACP (n-C10:0ACP) + H+ + Malonyl-[acyl-carrier protein] => 3-Oxododecanoyl-[acyl-carrier protein] + acyl carrier protein + CO2  (cytosol)
   Genes: Limosilactobacillus_ingluviei_MAG_01__testmultiplegenomes.RAST.CDS.94

37. 3-oxoacyl-[acyl-carrier-protein] reductase (n-C12:0), EC 1.1.1.100, 2.3.1.-, 2.3.1.85
   3-Oxododecanoyl-[acyl-carrier protein] + H+ + NADPH <=> (R)-3-Hydroxydodecanoyl-[acyl-carrier protein] + NADP+  (cytosol)
   Genes: Limosilactobacillus_ingluviei_MAG_01__testmultiplegenomes.RAST.CDS.95 or Limosilactobacillus_ingluviei_MAG_01__testmultiplegenomes.RAST.CDS.368

38. 3-hydroxyacyl-[acyl-carrier-protein] dehydratase (n-C12:0), EC 2.3.1.-, 2.3.1.85, 2.3.1.86
   (R)-3-Hydroxydodecanoyl-[acyl-carrier protein] => H2O + trans-Dodec-2-enoyl-[acyl-carrier protein]  (cytosol)
   Genes: Limosilactobacillus_ingluviei_MAG_01__testmultiplegenomes.RAST.CDS.100 or Limosilactobacillus_ingluviei_MAG_01__testmultiplegenomes.RAST.CDS.92

39. 3-oxoacyl-[acyl-carrier-protein] synthase (n-C16:0), EC 2.3.1.86
   H+ + Malonyl-[acyl-carrier protein] + Myristoyl-ACP (n-C14:0ACP) => 3-Oxohexadecanoyl-[acyl-carrier protein] + acyl carrier protein + CO2  (cytosol)
   Genes: Limosilactobacillus_ingluviei_MAG_01__testmultiplegenomes.RAST.CDS.94

40. 3-oxoacyl-[acyl-carrier-protein] reductase (n-C16:0), EC 1.1.1.100, 2.3.1.-, 2.3.1.85
   3-Oxohexadecanoyl-[acyl-carrier protein] + H+ + NADPH <=> R-3-hydroxypalmitoyl-[acyl-carrier protein] + NADP+  (cytosol)
   Genes: Limosilactobacillus_ingluviei_MAG_01__testmultiplegenomes.RAST.CDS.95 or Limosilactobacillus_ingluviei_MAG_01__testmultiplegenomes.RAST.CDS.368

41. 3-hydroxyacyl-[acyl-carrier-protein] dehydratase (n-C16:0), EC 2.3.1.-, 2.3.1.85, 2.3.1.86
   R-3-hydroxypalmitoyl-[acyl-carrier protein] => H2O + trans-Hexadec-2-enoyl-[acyl-carrier protein]  (cytosol)
   Genes: Limosilactobacillus_ingluviei_MAG_01__testmultiplegenomes.RAST.CDS.100 or Limosilactobacillus_ingluviei_MAG_01__testmultiplegenomes.RAST.CDS.92

42. 3-oxoacyl-[acyl-carrier-protein] synthase (n-C18:0), EC 2.3.1.41
   H+ + Malonyl-[acyl-carrier protein] + Palmitoyl-ACP (n-C16:0ACP) => 3-Oxooctadecanoyl-[acyl-carrier protein] + acyl carrier protein + CO2  (cytosol)
   Genes: Limosilactobacillus_ingluviei_MAG_01__testmultiplegenomes.RAST.CDS.94

43. 3-oxoacyl-[acyl-carrier-protein] reductase (n-C18:0), EC 1.1.1.100
   3-Oxooctadecanoyl-[acyl-carrier protein] + H+ + NADPH <=> (R)-3-Hydroxyoctadecanoyl-[acyl-carrier protein] + NADP+  (cytosol)
   Genes: Limosilactobacillus_ingluviei_MAG_01__testmultiplegenomes.RAST.CDS.368 or Limosilactobacillus_ingluviei_MAG_01__testmultiplegenomes.RAST.CDS.95

44. 3-hydroxyacyl-[acyl-carrier-protein] dehydratase (n-C18:0), EC 2.3.1.-, 4.2.1.-, 4.2.1.61
   (R)-3-Hydroxyoctadecanoyl-[acyl-carrier protein] => H2O + trans-octadec-2-enoyl-[acyl-carrier protein]  (cytosol)
   Genes: Limosilactobacillus_ingluviei_MAG_01__testmultiplegenomes.RAST.CDS.92 or Limosilactobacillus_ingluviei_MAG_01__testmultiplegenomes.RAST.CDS.100

45. 3-oxoacyl-[acyl-carrier-protein] synthase (n-C6:0), EC 2.3.1.86
   Butyryl-ACP (n-C4:0ACP) + H+ + Malonyl-[acyl-carrier protein] => 3-Oxohexanoyl-[acyl-carrier protein] + acyl carrier protein + CO2  (cytosol)
   Genes: Limosilactobacillus_ingluviei_MAG_01__testmultiplegenomes.RAST.CDS.94

46. 3-oxoacyl-[acyl-carrier-protein] reductase (n-C6:0), EC 1.1.1.100, 2.3.1.-, 2.3.1.85
   3-Oxohexanoyl-[acyl-carrier protein] + H+ + NADPH <=> (R)-3-Hydroxyhexanoyl-[acyl-carrier protein] + NADP+  (cytosol)
   Genes: Limosilactobacillus_ingluviei_MAG_01__testmultiplegenomes.RAST.CDS.95 or Limosilactobacillus_ingluviei_MAG_01__testmultiplegenomes.RAST.CDS.368

47. 3-hydroxyacyl-[acyl-carrier-protein] dehydratase (n-C6:0), EC 2.3.1.-, 2.3.1.85, 2.3.1.86
   (R)-3-Hydroxyhexanoyl-[acyl-carrier protein] => H2O + trans-Hex-2-enoyl-[acyl-carrier protein]  (cytosol)
   Genes: Limosilactobacillus_ingluviei_MAG_01__testmultiplegenomes.RAST.CDS.100 or Limosilactobacillus_ingluviei_MAG_01__testmultiplegenomes.RAST.CDS.92

48. 3-oxoacyl-[acyl-carrier-protein] synthase (n-C8:0), EC 2.3.1.86
   H+ + Hexanoyl-ACP (n-C6:0ACP) + Malonyl-[acyl-carrier protein] => 3-Oxooctanoyl-[acyl-carrier protein] + acyl carrier protein + CO2  (cytosol)
   Genes: Limosilactobacillus_ingluviei_MAG_01__testmultiplegenomes.RAST.CDS.94

49. 3-oxoacyl-[acyl-carrier-protein] reductase (n-C8:0), EC 1.1.1.100, 2.3.1.-, 2.3.1.85
   3-Oxooctanoyl-[acyl-carrier protein] + H+ + NADPH <=> (R)-3-Hydroxyoctanoyl-[acyl-carrier protein] + NADP+  (cytosol)
   Genes: Limosilactobacillus_ingluviei_MAG_01__testmultiplegenomes.RAST.CDS.95 or Limosilactobacillus_ingluviei_MAG_01__testmultiplegenomes.RAST.CDS.368

50. 3-hydroxyacyl-[acyl-carrier-protein] dehydratase (n-C8:0), EC 2.3.1.-, 2.3.1.85, 2.3.1.86
   (R)-3-Hydroxyoctanoyl-[acyl-carrier protein] => H2O + trans-Oct-2-enoyl-[acyl-carrier protein]  (cytosol)
   Genes: Limosilactobacillus_ingluviei_MAG_01__testmultiplegenomes.RAST.CDS.100 or Limosilactobacillus_ingluviei_MAG_01__testmultiplegenomes.RAST.CDS.92

51. Fatty-Acid- Coenzyme A Ligase (Tetradecanoate)
   ATP + CoA + tetradecanoate (n-C14:0) => AMP + Diphosphate + Tetradecanoyl-CoA (n-C14:0CoA)  (cytosol)

52. beta-ketoacyl-ACP synthase, EC 2.3.1.-, 2.3.1.179, 2.3.1.180
   Acetyl-ACP + H+ + Malonyl-[acyl-carrier protein] => acyl carrier protein + Acetoacetyl-ACP + CO2  (cytosol)
   Genes: Limosilactobacillus_ingluviei_MAG_01__testmultiplegenomes.RAST.CDS.94

53. 3-oxoacyl-[acyl-carrier-protein] reductase (n-C4:0), EC 1.1.1.100
   Acetoacetyl-ACP + H+ + NADPH <=> (3R)-3-Hydroxyacyl-[acyl-carrier protein] + NADP+  (cytosol)
   Genes: Limosilactobacillus_ingluviei_MAG_01__testmultiplegenomes.RAST.CDS.95 or Limosilactobacillus_ingluviei_MAG_01__testmultiplegenomes.RAST.CDS.368

54. 3-hydroxyacyl-[acyl-carrier-protein] dehydratase (n-C4:0), EC 4.2.1.58
   (3R)-3-Hydroxyacyl-[acyl-carrier protein] => But-2-enoyl-[acyl-carrier protein] + H2O  (cytosol)
   Genes: Limosilactobacillus_ingluviei_MAG_01__testmultiplegenomes.RAST.CDS.100 or Limosilactobacillus_ingluviei_MAG_01__testmultiplegenomes.RAST.CDS.92

Subsystem: Fatty acid synthesis